Glycolysis / Gluconeogenesis in Acetivibrio thermocellus
Subsystem of Clostridium thermocellum DSM1313 (TrinhLab/ctherm-gem), a genome-scale metabolic model of Acetivibrio thermocellus. It holds 23 reactions and 43 genes.

- 2-Phospho-D-glycerate_C3H7O7P <-> H2O + Phosphoenolpyruvate_C3H5O6P in the cytosol. 2-phospho-D-glycerate hydro-lyase (phosphoenolpyruvate-forming) (EC 4.2.1.11), encoded by Clo1313_2090.
- CO2_CO2 + GDP_C10H15N5O11P2 + Phosphoenolpyruvate_C3H5O6P -> Oxaloacetate_C4H4O5 + GTP_C10H16N5O14P3 in the cytosol. GTP:oxaloacetate carboxy-lyase (adding GTP;phosphoenolpyruvate-forming); (EC 4.1.1.32), encoded by Clo1313_0415.
- NAD+_C21H27N7O14P2 + (S)-Malate_C4H6O5 <-> NADH_C21H29N7O14P2 + Oxaloacetate_C4H4O5 in the cytosol. Malate dehydrogenase (EC 1.1.1.37), encoded by Clo1313_1878.
- NADH_C21H29N7O14P2 + Pyruvate_C3H4O3 + H+_p+1 -> NAD+_C21H27N7O14P2 + (S)-Lactate_C3H6O3 in the cytosol. (S)-Lactate:NAD+ oxidoreductase (EC 1.1.1.27), encoded by Clo1313_1160 or Clo1313_1878.
- H2O + NAD+_C21H27N7O14P2 + Acetaldehyde_C2H4O -> NADH_C21H29N7O14P2 + Acetate_C2H4O2 + H+_p+1 in the cytosol. Acetaldehyde:NAD+ oxidoreductase (EC 1.2.1.3, 1.2.1.5), encoded by Clo1313_2911.
- NADH_C21H29N7O14P2 + H+_p+1 + Acetaldehyde_C2H4O -> NAD+_C21H27N7O14P2 + Ethanol_C2H6O in the cytosol. ethanol:NAD+ oxidoreductase (EC 1.1.1.1, 1.1.1.71), encoded by Clo1313_1798.
- NAD+_C21H27N7O14P2 + Orthophosphate_H3O4P + D-Glyceraldehyde 3-phosphate_C3H7O6P <-> NADH_C21H29N7O14P2 + H+_p+1 + 3-Phospho-D-glyceroyl phosphate_C3H8O10P2 in the cytosol. D-glyceraldehyde-3-phosphate:NAD+ oxidoreductase (phosphorylating) (EC 1.2.1.12, 1.2.1.59), encoded by Clo1313_2095.
- Pyruvate_C3H4O3 + Thiamin diphosphate_C12H18N4O7P2S + 2 H+_p+1 -> CO2_CO2 + 2-(alpha-Hydroxyethyl)thiamine diphosphate_C14H22N4O8P2S in the cytosol. pyruvate:thiamin diphosphate acetaldehydetransferase (decarboxylating) (EC 1.2.4.1, 2.2.1.6, 4.1.1.1), encoded by Clo1313_0099 or Clo1313_0100 or Clo1313_0305.
- ADP_C10H15N5O10P2 + 3-Phospho-D-glyceroyl phosphate_C3H8O10P2 -> ATP + 3-Phospho-D-glycerate_C3H7O7P in the cytosol. ATP:3-phospho-D-glycerate 1-phosphotransferase (EC 2.7.2.3), encoded by Clo1313_2094.
- 2-Phospho-D-glycerate_C3H7O7P <-> 3-Phospho-D-glycerate_C3H7O7P in the cytosol. 2-Phospho-D-glycerate 2,3-phosphomutase (EC 5.4.2.1), encoded by Clo1313_0080 or Clo1313_0813 or Clo1313_0966 or Clo1313_1271 or Clo1313_1517 or Clo1313_2092.
- GDP_C10H15N5O11P2 + 3-Phospho-D-glyceroyl phosphate_C3H8O10P2 -> GTP_C10H16N5O14P3 + 3-Phospho-D-glycerate_C3H7O7P in the cytosol. GTP dependent Phosphoglycerate kinase (EC 2.7.2.10), encoded by Clo1313_2094.
- GTP_C10H16N5O14P3 + beta-D-Glucose_C6H12O6 -> GDP_C10H15N5O11P2 + beta-D-Glucose 6-phosphate_C6H13O9P in the cytosol. ATP:beta-D-glucose 6-phosphotransferase (EC 2.7.1.2), encoded by Clo1313_0489 or Clo1313_1831.
- alpha-D-Glucose 6-phosphate_C6H13O9P <-> beta-D-Glucose 6-phosphate_C6H13O9P in the cytosol. alpha-D-Glucose 6-phosphate ketol-isomerase (EC 5.1.3.15, 5.3.1.9), encoded by Clo1313_2015.
- beta-D-Glucose 6-phosphate_C6H13O9P <-> beta-D-Fructose 6-phosphate_C6H13O9P in the cytosol. beta-D-Glucose 6-phosphate ketol-isomerase (EC 5.3.1.9), encoded by Clo1313_2015.
- ATP + beta-D-Fructose 6-phosphate_C6H13O9P -> ADP_C10H15N5O10P2 + beta-D-Fructose 1,6-bisphosphate_C6H14O12P2 in the cytosol. ATP:D-fructose-6-phosphate 1-phosphotransferase (EC 2.7.1.11), encoded by Clo1313_0997 or Clo1313_1876 or Clo1313_1002 or Clo1313_0999. Closed in the default model.
- beta-D-Fructose 1,6-bisphosphate_C6H14O12P2 <-> Glycerone phosphate_C3H7O6P + D-Glyceraldehyde 3-phosphate_C3H7O6P in the cytosol. Fructose bisphosphate aldolase (EC 4.1.2.13), encoded by Clo1313_1875 or Clo1313_0238.
- D-Glyceraldehyde 3-phosphate_C3H7O6P <-> Glycerone phosphate_C3H7O6P in the cytosol. D-glyceraldehyde-3-phosphate aldose-ketose-isomerase (EC 5.3.1.1), encoded by Clo1313_2093.
- D-Ribose 5-phosphate_C5H11O8P + D-Xylulose 5-phosphate_C5H11O8P <-> D-Glyceraldehyde 3-phosphate_C3H7O6P + Sedoheptulose 7-phosphate in the cytosol. Transketolase (EC 2.2.1.1), encoded by Clo1313_0074 or Clo1313_0075 or Clo1313_0295 or Clo1313_0296.
- H2O + NADP+_C21H28N7O17P3 + Acetaldehyde_C2H4O -> NADPH_C21H30N7O17P3 + Acetate_C2H4O2 + H+_p+1 in the cytosol. Acetaldehyde:NADP+ oxidoreductase (EC 1.2.1.4, 1.2.1.5), encoded by Clo1313_2911.
- D-Glucose 1-phosphate_C6H13O9P <-> alpha-D-Glucose 6-phosphate_C6H13O9P in the cytosol. alpha-D-Glucose 1-phosphate 1,6-phosphomutase (EC 5.4.2.2, 5.4.2.5), encoded by Clo1313_0993.
- alpha-D-Glucose 6-phosphate_C6H13O9P -> beta-D-Fructose 6-phosphate_C6H13O9P in the cytosol. alpha-D-Glucose 6-phosphate ketol-isomerase (EC 5.3.1.9), encoded by Clo1313_2015.
- CoA_C21H36N7O16P3S + Pyruvate_C3H4O3 + 2 Oxidized ferredoxin -> CO2_CO2 + Acetyl-CoA_C23H38N7O17P3S + 2 H+_p+1 + 2 Reduced ferredoxin in the cytosol. pyruvate:ferredoxin 2-oxidoreductase (CoA-acetylating) (EC 1.2.7.1, 1.2.7.-), encoded by Clo1313_0022 or Clo1313_0384 or Clo1313_0673 or Clo1313_0023 or Clo1313_0385 or Clo1313_0021 or Clo1313_0383 or Clo1313_0020 or Clo1313_0382 or Clo1313_1354 or Clo1313_1356.
- ATP + alpha-D-Glucose_C6H12O6 -> ADP_C10H15N5O10P2 + alpha-D-Glucose 6-phosphate_C6H13O9P in the cytosol. ATP:alpha-D-glucose 6-phosphotransferase (EC 2.7.1.1, 2.7.1.2), encoded by Clo1313_0489 or Clo1313_1831.